alpha-Linolenic acid metabolism in Haemophilus parainfluenzae (metagenomic species pangenome msp_0881)
Subsystem of Gut microbiome atlas model msp_0881, a genome-scale metabolic model of Haemophilus parainfluenzae (metagenomic species pangenome msp_0881). It holds 3 reactions.
The model file names no subsystems; reactions are grouped by the subsystem or pathway that their identifiers have in BiGG, VMH, KEGG or MetaCyc, so a group may be only a fragment of its pathway.

1. rxn07679, EC 4.2.1.17, 4.2.1.74
   H2O + trans-2-Enoyl-OPC8-CoA → 3-Hydroxy-OPC8-CoA  (cytosol)

2. rxn07683, EC 4.2.1.17, 4.2.1.74
   H2O + trans-2-Enoyl-OPC6-CoA → 3-Hydroxy-OPC6-CoA  (cytosol)

3. rxn07687, EC 4.2.1.17, 4.2.1.74
   H2O + trans-2-Enoyl-OPC4-CoA → 3-Hydroxy-OPC4-CoA  (cytosol)